blankName (saracardoso/Metabolic_Models): Omega-3 fatty acid metabolism
Organism: Homo sapiens
75 reactions and 53 genes.

reaction | equation | compartment | EC | gene rule | PMID
MAR02472 | H+ + linolenoyl-CoA + NADPH + O2 -> (6Z,9Z,12Z,15Z)-octadecatetraenoyl-CoA + 2 H2O + NADP+ | cytosol | 1.14.19.- | FADS2 or FADS1 or FADS3 | - Closed in the default model.
MAR02475 | (6Z,9Z,12Z,15Z)-octadecatetraenoyl-CoA + H+ + malonyl-CoA -> 3-keto-eicosa-8,11,14,17-all-cis-tetraenoyl-CoA + CO2 + CoA | cytosol | 2.3.1.199 | ELOVL5 or ELOVL1 or ELOVL4 or ELOVL3 or ELOVL7 or ELOVL6 or ELOVL2 | 10970790, 10970790
MAR02478 | 3-keto-eicosa-8,11,14,17-all-cis-tetraenoyl-CoA + H+ + NADPH -> 3(S)-hydroxy-all-cis-8,11,14,17-eicosatetraenoyl-CoA + NADP+ | cytosol | 1.1.1.330 | HSD17B12 | 10970790, 10970790
MAR02480 | 3(S)-hydroxy-all-cis-8,11,14,17-eicosatetraenoyl-CoA -> eicosa-(2E,8Z,11Z,14Z,17Z)-pentaenoyl-CoA + H2O | cytosol | 4.2.1.134 | HACD3 or HIGD2A or HACD1 or HACD4 or HACD2 | 10970790, 10970790
MAR02482 | eicosa-(2E,8Z,11Z,14Z,17Z)-pentaenoyl-CoA + H+ + NADPH -> (8Z,11Z,14Z,17Z)-eicosatetraenoyl-CoA + NADP+ | cytosol | 1.3.1.93 | TECR or TECRL | 10970790, 10970790
MAR02484 | (8Z,11Z,14Z,17Z)-eicosatetraenoyl-CoA + H+ + NADPH + O2 -> (5Z,8Z,11Z,14Z,17Z)-eicosapentaenoyl-CoA + 2 H2O + NADP+ | cytosol | 1.14.19.- | FADS2 or FADS1 or FADS3 | - Closed in the default model.
MAR02486 | (5Z,8Z,11Z,14Z,17Z)-eicosapentaenoyl-CoA + H+ + malonyl-CoA -> 3-oxo-docosa-7,10,13,16,19-all-cis-pentaenoyl-CoA + CO2 + CoA | cytosol | 2.3.1.199 | ELOVL5 or ELOVL1 or ELOVL4 or ELOVL3 or ELOVL7 or ELOVL6 or ELOVL2 | 10970790, 10970790
MAR02489 | 3-oxo-docosa-7,10,13,16,19-all-cis-pentaenoyl-CoA + H+ + NADPH -> 3(S)-hydroxy-docosa-7,10,13,16,19-all-cis-pentaenoyl-CoA + NADP+ | cytosol | 1.1.1.330 | HSD17B12 | 10970790, 10970790
MAR02491 | 3(S)-hydroxy-docosa-7,10,13,16,19-all-cis-pentaenoyl-CoA -> 2-trans-7,10,13,16,19-all-cis-docosahexaenoyl-CoA + H2O | cytosol | 4.2.1.134 | HACD3 or HIGD2A or HACD1 or HACD4 or HACD2 | 10970790, 10970790
MAR02493 | 2-trans-7,10,13,16,19-all-cis-docosahexaenoyl-CoA + H+ + NADPH -> (7Z,10Z,13Z,16Z,19Z)-docosapentaenoyl-CoA + NADP+ | cytosol | 1.3.1.93 | TECR or TECRL | 10970790, 10970790
MAR02495 | (7Z,10Z,13Z,16Z,19Z)-docosapentaenoyl-CoA + H+ + NADPH + O2 -> (4Z,7Z,10Z,13Z,16Z,19Z)-docosahexaenoyl-CoA + 2 H2O + NADP+ | cytosol | - | - | - Closed in the default model.
MAR02497 | (7Z,10Z,13Z,16Z,19Z)-docosapentaenoyl-CoA + H+ + malonyl-CoA -> 3-oxo-tetracosa-9,12,15,18,21-all-cis-pentaenoyl-CoA + CO2 + CoA | cytosol | 2.3.1.199 | ELOVL5 or ELOVL1 or ELOVL4 or ELOVL3 or ELOVL7 or ELOVL6 or ELOVL2 | 10970790, 10970790 Closed in the default model.
MAR02499 | 3-oxo-tetracosa-9,12,15,18,21-all-cis-pentaenoyl-CoA + H+ + NADPH -> 3(S)-hydroxy-tetracosa-9,12,15,18,21-all-cis-pentaenoyl-CoA + NADP+ | cytosol | 1.1.1.330 | HSD17B12 | 10970790, 10970790
MAR02501 | 3(S)-hydroxy-tetracosa-9,12,15,18,21-all-cis-pentaenoyl-CoA -> 2-trans-9,12,15,18,21-all-cis-tetracosahexaenoyl-CoA + H2O | cytosol | 4.2.1.134 | HACD3 or HIGD2A or HACD1 or HACD4 or HACD2 | 10970790, 10970790
MAR02503 | 2-trans-9,12,15,18,21-all-cis-tetracosahexaenoyl-CoA + H+ + NADPH -> (9Z,12Z,15Z,18Z,21Z)-tetracosapentaenoyl-CoA + NADP+ | cytosol | 1.3.1.93 | TECR or TECRL | 10970790, 10970790
MAR02505 | (9Z,12Z,15Z,18Z,21Z)-tetracosapentaenoyl-CoA + H+ + NADH + O2 -> (6Z,9Z,12Z,15Z,18Z,21Z)-tetracosahexaenoyl-CoA + 2 H2O + NAD+ | cytosol | 1.14.19.3 | FADS2 or FADS1 or FADS3 | - Closed in the default model.
MAR02515 | (8Z,11Z,14Z,17Z)-eicosatetraenoyl-CoA + H+ + malonyl-CoA -> 3-oxo-docosa-10,13,16,19-all-cis-tetraenoyl-CoA + CO2 + CoA | cytosol | 2.3.1.199 | ELOVL5 or ELOVL1 or ELOVL4 or ELOVL3 or ELOVL7 or ELOVL6 or ELOVL2 | 10970790, 10970790
MAR02516 | 3-oxo-docosa-10,13,16,19-all-cis-tetraenoyl-CoA + H+ + NADPH -> 3(S)-hydroxy-docosa-10,13,16,19-all-cis-tetraenoyl-CoA + NADP+ | cytosol | 1.1.1.330 | HSD17B12 | 10970790, 10970790
MAR02518 | 3(S)-hydroxy-docosa-10,13,16,19-all-cis-tetraenoyl-CoA -> H2O + trans,cis,cis,cis,cis-2,10,13,16,19-docosapentaenoyl-CoA | cytosol | 4.2.1.134 | HACD3 or HIGD2A or HACD1 or HACD4 or HACD2 | 10970790, 10970790
MAR02520 | H+ + NADPH + trans,cis,cis,cis,cis-2,10,13,16,19-docosapentaenoyl-CoA -> 10,13,16,19-docosatetraenoyl-CoA + NADP+ | cytosol | 1.3.1.93 | TECR or TECRL | 10970790, 10970790
MAR02522 | 10,13,16,19-docosatetraenoyl-CoA + H+ + malonyl-CoA -> 3-oxo-tetracosa-12,15,18,21-all-cis-tetraenoyl-CoA + CO2 + CoA | cytosol | 2.3.1.199 | ELOVL5 or ELOVL1 or ELOVL4 or ELOVL3 or ELOVL7 or ELOVL6 or ELOVL2 | 10970790, 10970790
MAR02524 | 3-oxo-tetracosa-12,15,18,21-all-cis-tetraenoyl-CoA + H+ + NADPH -> 3(S)-hydroxy-tetracosa-12,15,18,21-all-cis-tetraenoyl-CoA + NADP+ | cytosol | 1.1.1.330 | HSD17B12 | 10970790, 10970790
MAR02526 | 3(S)-hydroxy-tetracosa-12,15,18,21-all-cis-tetraenoyl-CoA -> H2O + trans,cis,cis,cis,cis-2,12,15,18,21-tetracosapentaenoyl-CoA | cytosol | 4.2.1.134 | HACD3 or HIGD2A or HACD1 or HACD4 or HACD2 | 10970790, 10970790
MAR02528 | H+ + NADPH + trans,cis,cis,cis,cis-2,12,15,18,21-tetracosapentaenoyl-CoA -> 12,15,18,21-tetracosatetraenoyl-CoA + NADP+ | cytosol | 1.3.1.93 | TECR or TECRL | 10970790, 10970790
MAR02510 | (6Z,9Z,12Z,15Z,18Z,21Z)-tetracosahexaenoyl-CoA + O2 -> delta2-THA-CoA + H2O2 | peroxisome | 1.3.3.6 | ACOX3 or ACOX1 | 11734209, 11734209
MAR02511 | delta2-THA-CoA + H2O -> 3-hydroxy-THA-CoA | peroxisome | 4.2.1.17 | HADHA and EHHADH and ECI1 and ECI2 | 11734209, 11734209
MAR02512 | 3-hydroxy-THA-CoA + NAD+ -> 3-keto-THA-CoA + H+ + NADH | peroxisome | 1.1.1.35, 1.1.1.211 | ACAA1 and EHHADH and HSD17B4 | 11734209, 11734209
MAR02513 | 3-keto-THA-CoA + CoA -> (4Z,7Z,10Z,13Z,16Z,19Z)-docosahexaenoyl-CoA + acetyl-CoA | peroxisome | 2.3.1.16 | ACAA1 and MYO5B | 11734209, 11734209
MAR02530 | H+ + linolenoyl-CoA + malonyl-CoA -> 3-oxoeicosa-cis,cis,cis-11,14,17-trienoyl-CoA + CO2 + CoA | cytosol | 2.3.1.199 | ELOVL5 or ELOVL1 or ELOVL4 or ELOVL3 or ELOVL7 or ELOVL6 or ELOVL2 | 10970790, 10970790
MAR02533 | 3-oxoeicosa-cis,cis,cis-11,14,17-trienoyl-CoA + H+ + NADPH -> (3S)-hydroxy-eicosa-cis,cis,cis-11,14,17-trienoyl-CoA + NADP+ | cytosol | 1.1.1.330 | HSD17B12 | 10970790, 10970790
MAR02535 | (3S)-hydroxy-eicosa-cis,cis,cis-11,14,17-trienoyl-CoA -> H2O + trans,cis,cis,cis-2,11,14,17-eicosatetraenoyl-CoA | cytosol | 4.2.1.134 | HACD3 or HIGD2A or HACD1 or HACD4 or HACD2 | 10970790, 10970790
MAR02537 | H+ + NADPH + trans,cis,cis,cis-2,11,14,17-eicosatetraenoyl-CoA -> (11Z,14Z,17Z)-eicosatrienoyl-CoA + NADP+ | cytosol | 1.3.1.93 | TECR or TECRL | 10970790, 10970790
MAR02540 | (11Z,14Z,17Z)-eicosatrienoyl-CoA + H+ + malonyl-CoA -> 3-oxo-docosa-13,16,19-all-cis-trienoyl-CoA + CO2 + CoA | cytosol | 2.3.1.199 | ELOVL5 or ELOVL1 or ELOVL4 or ELOVL3 or ELOVL7 or ELOVL6 or ELOVL2 | 10970790, 10970790
MAR02541 | 3-oxo-docosa-13,16,19-all-cis-trienoyl-CoA + H+ + NADPH -> 3(S)-hydroxy-docosa-13,16,19-all-cis-trienoyl-CoA + NADP+ | cytosol | 1.1.1.330 | HSD17B12 | 10970790, 10970790
MAR02542 | 3(S)-hydroxy-docosa-13,16,19-all-cis-trienoyl-CoA -> H2O + trans,cis,cis,cis-2,13,16,19-docosatetraenoyl-CoA | cytosol | 4.2.1.134 | HACD3 or HIGD2A or HACD1 or HACD4 or HACD2 | 10970790, 10970790
MAR02543 | H+ + NADPH + trans,cis,cis,cis-2,13,16,19-docosatetraenoyl-CoA -> 13,16,19-docosatrienoyl-CoA + NADP+ | cytosol | 1.3.1.93 | TECR or TECRL | 10970790, 10970790
MAR02544 | EPA + O2 -> 5(S)-HpEPE | cytosol | 1.13.11.34 | ALOX5 | 10617998
MAR02545 | 5(S)-HEPE + H2O <-> 5(S)-HpEPE + 2 H+ | cytosol | - | - | 6330066
MAR02549 | 5(S)-HpEPE <-> H2O + leukotriene A5 | cytosol | - | - | 8847485
MAR02550 | H2O + leukotriene A5 -> 5,12-dihydroxy-(6E)-LTB5 | cytosol | - | - | 8847485
MAR02551 | H2O + leukotriene A5 <-> leukotriene B5 | cytosol | 3.3.2.6 | LTA4H | 6330066, 6096400
MAR02553 | H+ + leukotriene B5 + NADPH + O2 -> 20-hydroxy-LTB5 + H2O + NADP+ | cytosol | 1.14.13.30 | CYP4F11 or CYP4F22 or CYP4F2 or CYP4F8 or CYP4F3 | 8847485
MAR02552 | GSH + leukotriene A5 <-> leukotriene C5 | cytosol | 4.4.1.20 | LTC4S | 6096400, 6330066
MAR02556 | H2O + leukotriene C5 <-> glutamate + leukotriene D5 | cytosol | 2.3.2.2 | GGT5 or GGT1 or GGTLC2 or GGT7 or GGT2P or GGT6 or GGTLC3 | 6096400, 6330066
MAR02546 | 5(S)-HEPE + NADP+ <-> 5-oxo-EPE + H+ + NADPH | cytosol | 1.1.1.184 | DHRS4 or CBR1 or CBR3 | 8847485
MAR02548 | 5(S)-HEPE + NADP+ <-> 5-oxo-EPE + H+ + NADPH | peroxisome | 1.1.1.184 | DHRS4 or CBR1 or CBR3 | 8847485
MAR02555 | H+ + leukotriene B5 + NADPH + O2 -> 20-hydroxy-LTB5 + H2O + NADP+ | endoplasmic reticulum | 1.14.13.30 | CYP4F11 or CYP4F22 or CYP4F2 or CYP4F8 or CYP4F3 | 8847485
MAR02557 | EPA + O2 -> 15(R)-HpEPE | cytosol | 1.14.99.1 | PTGS2 or PTGS1 | 11034610
MAR02558 | 15(R)-HpEPE -> 15(S)-HpEPE | cytosol | - | - | - Closed in the default model.
MAR02560 | 15(R)-HEPE + H2O <-> 15(R)-HpEPE + 2 H+ | cytosol | - | - | -
MAR02559 | 15(S)-HEPE + H2O -> 15(S)-HpEPE + 2 H+ | cytosol | - | - | 11034610 Closed in the default model.
MAR02561 | 15(R)-HEPE + O2 -> 5(S),6(S)-epoxy-15(R)-HEPE + H2O | cytosol | 1.13.11.34 | ALOX5 | -
MAR02562 | 5(S),6(S)-epoxy-15(R)-HEPE + H2O -> 15-epi-lipoxin B5 | cytosol | 3.3.2.9, 3.3.2.10 | EPHX2 or EPHX1 | 11034610
MAR02563 | 5(S),6(S)-epoxy-15(R)-HEPE + H2O -> 15-epi-lipoxin A5 | cytosol | 3.3.2.9, 3.3.2.10 | EPHX2 or EPHX1 | 11034610
MAR02565 | EPA + O2 -> 5(S)-HpEPE | nucleus | 1.13.11.34 | ALOX5 | 10617998
MAR02566 | EPA + O2 -> 15(R)-HpEPE | nucleus | 1.14.99.1 | PTGS2 or PTGS1 | 11034610
MAR02567 | 15(R)-HEPE + H2O <-> 15(R)-HpEPE + 2 H+ | nucleus | - | - | -
MAR02568 | 15(R)-HEPE + O2 -> 5(S),6(S)-epoxy-15(R)-HEPE + H2O | nucleus | 1.13.11.34 | ALOX5 | 11034610
MAR02570 | EPA + O2 -> 15(R)-HpEPE | endoplasmic reticulum | 1.14.99.1 | PTGS2 or PTGS1 | 11034610
MAR02571 | 15(R)-HEPE + H2O <-> 15(R)-HpEPE + 2 H+ | endoplasmic reticulum | - | - | -
MAR02572 | 15(R)-HEPE + O2 -> 5(S),6(S)-epoxy-15(R)-HEPE + H2O | endoplasmic reticulum | 1.13.11.34 | ALOX5 | 11034610
MAR02573 | 5(S),6(S)-epoxy-15(R)-HEPE + H2O -> 15-epi-lipoxin A5 | endoplasmic reticulum | 3.3.2.9, 3.3.2.10 | EPHX2 or EPHX1 | 11034610
MAR02574 | 5(S),6(S)-epoxy-15(R)-HEPE + H2O -> 15-epi-lipoxin B5 | endoplasmic reticulum | 3.3.2.9, 3.3.2.10 | EPHX2 or EPHX1 | 11034610
MAR02576 | EPA + O2 -> 15(R)-HpEPE | peroxisome | 1.14.99.1 | PTGS2 or PTGS1 | 11034610
MAR02577 | 15(R)-HEPE + H2O <-> 15(R)-HpEPE + 2 H+ | peroxisome | - | - | -
MAR02578 | 15(R)-HEPE + O2 -> 5(S),6(S)-epoxy-15(R)-HEPE + H2O | peroxisome | 1.13.11.34 | ALOX5 | -
MAR02579 | 5(S),6(S)-epoxy-15(R)-HEPE + H2O -> 15-epi-lipoxin A5 | peroxisome | 3.3.2.9, 3.3.2.10 | EPHX2 or EPHX1 | 11034610
MAR02580 | 5(S),6(S)-epoxy-15(R)-HEPE + H2O -> 15-epi-lipoxin B5 | peroxisome | 3.3.2.9, 3.3.2.10 | EPHX2 or EPHX1 | 11034610
MAR02581 | EPA + H+ + NADPH + 2 O2 -> H2O + NADP+ + PGH3 | cytosol | 1.14.99.1 | PTGS2 or PTGS1 or TBCB | - Closed in the default model.
MAR02583 | PGH3 -> prostaglandin E3 | cytosol | 5.3.99.3 | PTGES3 or PTGES2 or PTGES | 12234478 Closed in the default model.
MAR02582 | EPA + H+ + NADPH + 2 O2 -> H2O + NADP+ + PGH3 | nucleus | 1.14.99.1 | PTGS2 or PTGS1 or TBCB | - Closed in the default model.
MAR02584 | PGH3 -> prostaglandin E3 | nucleus | 5.3.99.3 | PTGES3 or PTGES2 or PTGES | 12234478 Closed in the default model.
MAR02586 | (18R)-HEPE + O2 -> 5,6-epoxy,(18R)-HEPE + H2O | cytosol | 1.13.11.34 | ALOX5 | -
MAR02587 | 5,12,18R-TriHEPE <-> 5,6-epoxy,(18R)-HEPE + H2O | cytosol | - | - | 11034610
MAR02588 | (18R)-hydroxy-(5Z,8Z,11Z,14Z,16E)-eicosapentaenoic acid + O2 <-> 5,6-epoxy,(18R)-HEPE + H2O | cytosol | 1.13.11.34 | ALOX5 | 11034610

Genes: FADS2, FADS1, FADS3, ELOVL5, ELOVL1, ELOVL4, ELOVL3, ELOVL7, ELOVL6, ELOVL2, HSD17B12, HACD3, HIGD2A, HACD1, HACD4, HACD2, TECR, TECRL, ACOX3, ACOX1, HADHA, EHHADH, ECI1, ECI2, ACAA1, HSD17B4, MYO5B, ALOX5, DHRS4, CBR1, CBR3, LTA4H, LTC4S, CYP4F11, CYP4F22, CYP4F2, CYP4F8, CYP4F3, GGT5, GGT1, GGTLC2, GGT7, GGT2P, GGT6, GGTLC3, PTGS2, PTGS1, EPHX2, EPHX1, TBCB, PTGES3, PTGES2, PTGES